Organism: Escherichia coli
Category: Metabolite Pathway / Metabolic

Description
Phospholipids are membrane components in E. coli. The major phospholipids of E. coli are phosphatidylethanolamine, phosphatidylglycerol, and cardiolipin. All phospholipids contain sn-glycerol-3-phosphate esterified with fatty acids at the sn-1 and sn-2 positions. The reaction starts from a glycerone phosphate (dihydroxyacetone phosphate) produced in glycolysis. The glycerone phosphate is transformed into an sn-glycerol 3-phosphate (glycerol 3 phosphate) by NADPH-driven glycerol-3-phosphate dehydrogenase. sn-Glycerol 3-phosphate is transformed to a 1-acyl-sn-glycerol 3-phosphate (lysophosphatidic acid). This can be achieved by an sn-glycerol-3-phosphate acyltransferase that interacts either with a long-chain acyl-CoA or with an acyl-[acp]. The 1-acyl-sn-glycerol 3-phosphate is transformed into a 1,2-diacyl-sn-glycerol 3-phosphate (phosphatidic acid) through a 1-acylglycerol-3-phosphate O-acyltransferase. This compound is then converted into a CPD-diacylglycerol through a CTP phosphatidate cytididyltransferase. CPD-diacylglycerol can be transformed either into an L-1-phosphatidylserine or an L-1-phosphatidylglycerol-phosphate through a phosphatidylserine synthase or a phosphatidylglycerophosphate synthase, respectively. The L-1-phosphatidylserine transforms into L-1-phosphatidylethanolamine through a phosphatidylserine decarboxylase. On the other hand, L-1-phosphatidylglycerol-phosphate gets transformed into an L-1-phosphatidyl-glycerol through a phosphatidylglycerophosphatase. These 2 products combine to produce a cardiolipin and an ethanolamine. The L-1 phosphatidyl-glycerol can also interact with cardiolipin synthase resulting in a glycerol and a cardiolipin.

Reactions
1. Dihydroxyacetone phosphate + Hydrogen Ion + NADPH => NADP + Glycerol 3-phosphate; enzyme: glycerol-3-phosphate dehydrogenase (aerobic) (gpsA); EC 1.1.1.94
2. Acyl carrier protein (acpP) + Glycerol 3-phosphate => Acyl carrier protein (acpP) + LPA(18:1(9Z)/0:0); enzyme: Glycerol-3-phosphate acyltransferase (plsB)
3. LPA(18:1(9Z)/0:0) + Stearoyl-CoA => Coenzyme A + DG(19:1(9Z)/18:1(9Z)/0:0); enzyme: 1-acyl-sn-glycerol-3-phosphate acyltransferase (plsC)
4. Cytidine triphosphate + Hydrogen Ion + DG(19:1(9Z)/18:1(9Z)/0:0) => CDP-DG(19:1(9Z)/18:1(9Z)) + Pyrophosphate; enzyme: Phosphatidate cytidylyltransferase (cdsA)
5. CDP-DG(19:1(9Z)/18:1(9Z)) + Glycerol 3-phosphate => Cytidine monophosphate + Hydrogen Ion + PGP(18:1(9Z)/18:1(9Z)); enzyme: CDP-diacylglycerol--glycerol-3-phosphate 3-phosphatidyltransferase (pgsA)
6. CDP-DG(19:1(9Z)/18:1(9Z)) + L-Serine => Cytidine monophosphate + Hydrogen Ion + PS(19:iso/18:1(9Z)); enzyme: CDP-diacylglycerol--serine O-phosphatidyltransferase (pssA)
7. Acyl carrier protein (acpP) + LPA(18:1(9Z)/0:0) => Acyl carrier protein (acpP) + DG(19:1(9Z)/18:1(9Z)/0:0); enzyme: 1-acyl-sn-glycerol-3-phosphate acyltransferase (plsC)
8. Octadecenoyl-CoA (N-C18:1CoA) + Glycerol 3-phosphate => Coenzyme A + LPA(18:1(9Z)/0:0); enzyme: Glycerol-3-phosphate acyltransferase (plsB)
9. Hydrogen Ion + PS(15:0/19:iso) => Carbon dioxide + PE(15:0/18:1(9Z)); enzyme: Phosphatidylserine decarboxylase proenzyme (psd)
10. PGP(16:1(9Z)/16:1(9Z)) + Water => PG(16:1(9Z)/16:1(9Z)) + Phosphate; enzyme: phosphatidylglycerophosphatase (pgpB, pgpA)
11. 2 PG(16:1(9Z)/16:1(9Z)) => Glycerol + CL(16:1(9Z)/16:1(9Z)/16:1(9Z)/16:1(9Z)); enzyme: cardiolipin synthase (clsB, clsA)
12. PG(16:1(9Z)/16:1(9Z)) + PE(15:0/18:1(9Z)) => CL(16:1(9Z)/15:0cyclo/18:1(9Z)/16:1(9Z)) + Ethanolamine; enzyme: cardiolipin synthase c (clsC)

Linked pathways
glycolysis and pyruvate dehydrogenase (SMP00807)

Proteins
1-acyl-sn-glycerol-3-phosphate acyltransferase (plsC, P26647); Cardiolipin synthase (clsA, P0A6H8); Glycerol-3-phosphate dehydrogenase [NAD(P)+] (gpsA, P0A6S7); Phosphatidylglycerophosphatase A (pgpA, P18200); CDP-diacylglycerol--serine O-phosphatidyltransferase (pssA, P23830); Putative cardiolipin synthase ybhO (clsB, P0AA84); Acyl carrier protein (acpP, P0A6A8); Glycerol-3-phosphate acyltransferase (plsB, P0A7A7); CDP-diacylglycerol--glycerol-3-phosphate 3-phosphatidyltransferase (pgsA, P0ABF8); cardiolipin synthase c (clsC, P75919); Phosphatidate cytidylyltransferase (cdsA, P0ABG1); Phosphatidylserine decarboxylase proenzyme (psd, P0A8K1); Phosphatidylglycerophosphatase B (pgpB, P0A924)

Metabolites
CDP-DG(19:1(9Z)/18:1(9Z)); CL(16:1(9Z)/15:0cyclo/18:1(9Z)/16:1(9Z)); CL(16:1(9Z)/16:1(9Z)/16:1(9Z)/16:1(9Z)); Carbon dioxide; Coenzyme A; Cytidine monophosphate; Cytidine triphosphate; DG(19:1(9Z)/18:1(9Z)/0:0); Dihydroxyacetone phosphate; Ethanolamine; Glycerol; Glycerol 3-phosphate; Hydrogen Ion; L-Serine; LPA(18:1(9Z)/0:0); NADP; NADPH; Octadecenoyl-CoA (N-C18:1CoA); PE(15:0/18:1(9Z)); PG(16:1(9Z)/16:1(9Z)); PGP(16:1(9Z)/16:1(9Z)); PGP(18:1(9Z)/18:1(9Z)); PS(15:0/19:iso); PS(19:iso/18:1(9Z)); Phosphate; Pyrophosphate; Stearoyl-CoA; Water

References
PMID 26443744, PMID 8041620, PMID 9278503, PMID 16738553, PMID 10074094, PMID 6251087, PMID 6997313, PMID 1557036, PMID 2995358, PMID 2002065, PMID 9205837, PMID 3042771, PMID 7610040, PMID 3003065, PMID 8195097, PMID 9097040, PMID 2846511, PMID 8940025

Pathway: Phospholipid Biosynthesis CL(16:1(9Z)/15:0cycw5/18:1(9Z)/16:1(9Z)) (SMP0001476, PW001461)